888727.210 (emmamglass/PATHGENN): Drug metabolism - other enzymes
Organism: Eubacterium sulci ATCC 35585
9 reactions and 8 genes.
The model file names no subsystems; reactions are grouped by the subsystem or pathway that their identifiers have in BiGG, VMH, KEGG or MetaCyc, so a group may be only a fragment of its pathway.
Gene identifiers with a prefix, such as euu:ADJ67_05490, appear to be sequence matches in KEGG and can belong to other species.

- 6-Methylmercaptopurine + PRPP <=> 6-Methylthioinosine-5'-monophosphate + PPi + H+ in the cytosol. 6-Methylthiopurine 5'-Monophosphate Ribonucleotide:Diphosphate Phospho-D-Ribosyltransferase (EC 2.4.2.8), encoded by euu:ADJ67_05490.
- Mercaptopurine + PRPP <=> 6-Thioinosine 5'-monophosphate + PPi + H+ in the cytosol. 6-Thioinosine 5'-Monophosphate:Diphosphate Phospho-D-Ribosyltransferase (EC 2.4.2.8), encoded by euu:ADJ67_05490.
- H2O + NAD + 6-Thioinosine 5'-monophosphate <=> 6-Thioxanthine 5'-monophosphate + NADH + H+ in the cytosol. 6-thioinosine 5'-monophosphate:NAD+ oxidoreductase (EC 1.1.1.205), encoded by euu:ADJ67_06165.
- 6-Thioxanthine 5'-monophosphate + H2O + ATP + L-Glutamine <=> 6-Thioguanosine monophosphate + PPi + AMP + L-Glutamate + 3 H+ in the cytosol. 6-Thioxanthine 5'-Monophosphate:L-Glutamine Amido-Ligase (Amp-Forming) (EC 6.3.5.2), encoded by marc:AR505_0706 or euu:ADJ67_06160.
- Thioguanine + PRPP <=> 6-Thioguanosine monophosphate + PPi + H+ in the cytosol. 6-Thioguanosine Monophosphate:Diphosphate Phospho-D-Ribosyltransferase (EC 2.4.2.8), encoded by euu:ADJ67_05490.
- Floxuridine + ATP <=> 5-Fluorodeoxyuridine monophosphate + ADP + H+ in the cytosol. ATP:5-fluorodeoxyuridine 5'-phosphotransferase (EC 2.7.1.21), encoded by euu:ADJ67_03895.
- 5'-Deoxy-5-fluorocytidine + H2O + H+ <=> Doxifluridine + NH3 in the cytosol. 5'-deoxy-5-fluorocytidine aminohydrolase (EC 3.5.4.5), encoded by euu:ADJ67_03375.
- 5-FU + Ribose 1-phosphate => 5-Fluorouridine + Phosphate in the cytosol. 5-fluorouridine:phosphate alpha-D-ribosyltransferase (EC 2.4.2.3), encoded by spoa:EQM13_03920.
- 5-Fluorouridine + ATP <=> 5-Fluorouridine monophosphate + ADP + H+ in the cytosol. ATP:5-fluorouridine 5'-phosphotransferase (EC 2.7.1.48), encoded by euu:ADJ67_07680.